Lactobacillus casei 12A (Tjmoutinho/Lactobacillus), a genome-scale metabolic model of Lacticaseibacillus casei 12A: subsystems with one or two reactions
The model file names no subsystems; reactions are grouped by the subsystem or pathway that their identifiers have in BiGG, VMH, KEGG or MetaCyc, so a group may be only a fragment of its pathway.

1. Isochorismate pyruvate-hydrolase, EC 3.3.2.1
   H2O + Isochorismate => Pyruvate + 2,3-Dihydroxy-2,3-dihydrobenzoate  (cytosol)
   Genes: 1051650_._4_._peg_._2694
Subsystem: Biosynthesis of siderophore group nonribosomal peptides

1. trans-2-Methyl-5-isopropylhexa-2,5-dienal dehydrogenase, EC 1.2.1.-
   H2O + NAD + trans-2-Methyl-5-isopropylhexa-2,5-dienal <=> NADH + 2 H+ + trans-2-Methyl-5-isopropylhexa-2,5-dienoic acid  (cytosol)
   Genes: 1051650_._4_._peg_._64
2. cis-2-Methyl-5-isopropylhexa-2,5-dienal dehydrogenase, EC 1.2.1.-
   H2O + NAD + cis-2-Methyl-5-isopropylhexa-2,5-dienal <=> NADH + 2 H+ + cis-2-Methyl-5-isopropylhexa-2,5-dienoic acid  (cytosol)
   Genes: 1051650_._4_._peg_._64
Subsystem: Limonene and pinene degradation

1. S-ribosylhomocysteine lyase, EC 4.4.1.21
   S-Ribosylhomocysteine => Homocysteine + 4-5-dihydroxy-2-3-pentanedione  (cytosol)
   Genes: 1051650_._4_._peg_._640
Subsystem: S-adenosyl-L-methionine cycle I

1. Guanosine aminohydrolase, EC 3.5.4.15
   H2O + H+ + Guanosine <=> NH3 + Xanthosine  (cytosol)
   Genes: 1051650_._4_._peg_._1376
Subsystem: superpathway of purines degradation in plants

1. sn-glycerol 3-phosphate:ubiquinone-8 oxidoreductase, EC 1.1.5.3, 1.1.99.5
   Glycerol-3-phosphate + Ubiquinone-8 => Glycerone-phosphate + Ubiquinol-8  (cytosol)
   Genes: 1051650_._4_._peg_._536
2. anaerobic glycerol-3-phosphate dehydrogenase, EC 1.1.5.3, 1.1.99.5
   Glycerol-3-phosphate + 2-Demethylmenaquinone 8 <=> Glycerone-phosphate + 2-Demethylmenaquinol 8  (cytosol)
   Genes: 1051650_._4_._peg_._536
Subsystem: glycerol-3-phosphate to cytochrome bo oxidase electron transfer

1. D-arabinose-5-phosphate aldose-ketose-isomerase, EC 5.3.1.13
   D-Arabinose5-phosphate <=> D-Ribulose5-phosphate  (cytosol)
   Genes: 1051650_._4_._peg_._2600
Subsystem: superpathway of (Kdo)2-lipid A biosynthesis

1. diphosphate phosphohydrolase, EC 3.6.1.1
   H2O + PPi => 2 Phosphate + H+  (cytosol)
   Genes: 1051650_._4_._peg_._1361 or 1051650_._4_._peg_._1477
Subsystem: (aminomethyl)phosphonate degradation

1. CTP:ethanolamine-phosphate cytidylyltransferase, EC 2.7.7.14
   CTP + Ciliatine <=> PPi + H+ + CMPciliatine  (cytosol)
   Genes: 1051650_._4_._peg_._1551
Subsystem: Phosphonate and phosphinate metabolism

1. 2-deoxy-D-gluconate 3-dehydrogenase, EC 1.1.1.125
   NAD + 2-Deoxy-D-gluconate <=> NADH + H+ + 3-Dehydro-2-deoxy-D-gluconate  (cytosol)
   Genes: 1051650_._4_._peg_._2601
Subsystem: 2-deoxy-D-glucose 6-phosphate degradation

1. N-(D-1-carboxyethyl)-beta-alanine:NAD+ oxidoreductase (beta-alanine-forming), EC 1.5.1.26
   H2O + NAD + beta-Alanopine <=> NADH + Pyruvate + H+ + beta-Alanine  (cytosol)
   Genes: 1051650_._4_._peg_._1327
Subsystem: pyruvate fermentation to opines

1. acetaldehyde:NAD+ oxidoreductase (CoA-acetylating), EC 1.2.1.10
   NAD + CoA + Acetaldehyde <=> NADH + Acetyl-CoA + H+  (cytosol)
   Genes: 1051650_._4_._peg_._649
2. L-Phenylalanine:2-oxoglutarate aminotransferase, EC 2.6.1.1, 2.6.1.5, 2.6.1.57
   2-Oxoglutarate + L-Phenylalanine <=> L-Glutamate + Phenylpyruvate  (cytosol)
   Genes: (1051650_._4_._peg_._2086 or 1051650_._4_._peg_._693) or (1051650_._4_._peg_._1374 or 1051650_._4_._peg_._1384)
Subsystem: Phenylalanine metabolism

1. Acetyl-CoA:acetyl-CoA C-acetyltransferase, EC 2.3.1.9
   2 Acetyl-CoA <=> CoA + Acetoacetyl-CoA  (cytosol)
   Genes: 1051650_._4_._peg_._1651 or 1051650_._4_._peg_._1651
2. primary_alcohol:NAD+ oxidoreductase, EC 1.1.1.1, 1.1.1.71
   NAD + 1-Alcohol <=> NADH + H+ + RCHO  (cytosol)
   Genes: 1051650_._4_._peg_._2143 or 1051650_._4_._peg_._649
Subsystem: Fatty Acid Degradation

1. rxn07312, EC 2.1.1.41
   S-Adenosyl-L-methionine + Cycloartenol <=> S-Adenosyl-homocysteine + H+ + 24-Methylenecycloartanol  (cytosol)
   Genes: 1051650_._4_._peg_._1326
2. S-Adenosyl-L-methionine:zymosterol C-methyltransferase, EC 2.1.1.41
   S-Adenosyl-L-methionine + Zymosterol <=> S-Adenosyl-homocysteine + H+ + Fecosterol  (cytosol)
   Genes: 1051650_._4_._peg_._1326
Subsystem: Steroid biosynthesis

1. sucrose:sucrose 1'-beta-D-fructosyltransferase, EC 2.4.1.99
   2 Sucrose <=> D-Glucose + 1F-beta-D-Fructosylsucrose  (cytosol)
   Genes: 1051650_._4_._peg_._1668 or 1051650_._4_._peg_._2714
Subsystem: fructan biosynthesis

1. glycerol transport in/out via diffusion reversible
   Glycerol [cytosol] <=> Glycerol [extracellular]
   Genes: 1051650_._4_._peg_._535 or 1051650_._4_._peg_._675
Subsystem: glycerol degradation I

1. ATP:3'-dephospho-CoA 5-triphosphoribosyltransferase, EC 2.4.2.52, 2.7.8.25
   ATP + Dephospho-CoA <=> Adenine + 2'-(5''-triphosphoribosyl)-3'-dephospho-CoA  (cytosol)
   Genes: 1051650_._4_._peg_._1111
Subsystem: citrate lyase activation

1. rxn03762, EC 2.5.1.66
   L-Arginine + Glyceraldehyde3-phosphate <=> Phosphate + H+ + L-N2-(2-Carboxyethyl)arginine  (cytosol)
   Genes: 1051650_._4_._peg_._2467
Subsystem: Clavulanic acid biosynthesis

1. acetyl-CoA:acetoacetyl-CoA C-acetyltransferase (thioester-hydrolysing, carboxymethyl-forming), EC 2.3.3.10, 4.1.3.5
   H2O + Acetyl-CoA + Acetoacetyl-CoA => CoA + H+ + HMG-CoA  (cytosol)
   Genes: 1051650_._4_._peg_._1649
Subsystem: Synthesis and degradation of ketone bodies

1. Glutathione: 15-HPETE oxidoreductase, EC 1.11.1.9
   2 GSH + 15(S)-HPETE <=> H2O + Oxidized glutathione + 15(S)-HETE  (cytosol)
   Genes: 1051650_._4_._peg_._716
2. Glutathione: 5-HPETE oxidoreductase, EC 1.11.1.9
   2 GSH + 5(S)-HPETE <=> H2O + Oxidized glutathione + 5-HETE  (cytosol)
   Genes: 1051650_._4_._peg_._716
Subsystem: Arachidonic acid metabolism

1. rxn07261, EC 2.7.8.1
   CMP + 2 H+ + Plasmenylethanolamine <=> CDPethanolamine + 1-Alkenyl-2-acylglycerol  (cytosol)
   Genes: 1051650_._4_._peg_._1215
2. CDPethanolamine:1-alkyl-2-acylglycerol ethanolaminephosphotransferase, EC 2.7.8.1
   CDPethanolamine + 1-Alkyl-2-acylglycerol <=> CMP + 2 H+ + 1-Alkyl-2-acylglycerophosphoethanolamine  (cytosol)
   Genes: 1051650_._4_._peg_._1215
Subsystem: Ether lipid metabolism

1. ATP:lipoate adenylyltransferase, EC 2.7.7.63
   ATP + Lipoate <=> PPi + Lipoyl-AMP  (cytosol)
   Genes: 1051650_._4_._peg_._1424
Subsystem: Lipoic acid metabolism

1. UDP galactose:undecaprenyl-phosphate galactose phosphotransferase, EC 2.7.8.6
   UDP-galactose + Undecaprenylphosphate <=> UMP + alpha-D-Galactosyl-diphosphoundecaprenol  (cytosol)
   Genes: 1051650_._4_._peg_._1883 or 1051650_._4_._peg_._1929
Subsystem: succinoglycan biosynthesis

1. selenophosphate:L-seryl-tRNASec selenium transferase, EC 2.9.1.1
   H+ + Selenophosphate + L-Seryl-tRNA(Sec) <=> Phosphate + L-Selenocysteinyl-tRNA(Sec)  (cytosol)
   Genes: 1051650_._4_._peg_._1557 or 1051650_._4_._peg_._801
Subsystem: Selenocompound metabolism

1. Superoxide:superoxide oxidoreductase, EC 1.15.1.1
   2 H+ + 2 O2- => O2 + H2O2  (cytosol)
   Genes: 1051650_._4_._peg_._1693
Subsystem: superoxide radicals degradation

1. rxn03921, EC 1.2.1.-
   H2O + NAD + 1-Hydroxy-2-naphthaldehyde <=> NADH + 2 H+ + 1-Hydroxy-2-naphthoate  (cytosol)
   Genes: 1051650_._4_._peg_._64
2. 2-formylbenzoate:NAD+ oxidoreductase, EC 1.2.1.78
   H2O + NAD + o-Formylbenzoic acid <=> NADH + 2 H+ + Phthalate  (cytosol)
   Genes: 1051650_._4_._peg_._64
Subsystem: Polycyclic aromatic hydrocarbon degradation

1. 6-Amino-2-oxohexanoate cyclation
   2-Oxo-6-aminocaproate => H2O + H+ + delta1-Piperideine-2-carboxylate  (cytosol)
2. N2-(D-1-carboxylethyl)-L-lysine:NADP+ oxidoreductase (L-lysine-forming), EC 1.5.1.16
   H2O + NADP + Lysopine <=> NADPH + Pyruvate + L-Lysine + H+  (cytosol)
   Genes: 1051650_._4_._peg_._1673
Subsystem: Lysine degradation

1. S-Adenosyl-L-methionine:5,7,4'-trihydroxyflavone 4'-O-methyltransferase, EC 2.1.1.75
   S-Adenosyl-L-methionine + Apigenin <=> S-Adenosyl-homocysteine + H+ + Acacetin  (cytosol)
   Genes: 1051650_._4_._peg_._1999
Subsystem: Flavone and flavonol biosynthesis

1. Farnesyl diphosphate:Isopentenyl diphosphate farnesyl cistransferase, EC 2.5.1.-
   Isopentenyldiphosphate + Farnesyldiphosphate => PPi + H+ + trans,trans,cis-Geranylgeranyl diphosphate  (cytosol)
   Genes: 1051650_._4_._peg_._1534
Subsystem: rubber biosynthesis

1. nitrite:NADP+ oxidoreductase, EC 1.7.1.2, 1.7.1.3
   H2O + NADP + Nitrite <=> NADPH + H+ + Nitrate  (cytosol)
   Genes: 1051650_._4_._peg_._733
Subsystem: Nitrogen metabolism

1. dimethylallyl-diphosphate:leachianone-G 2''-dimethylallyltransferase, EC 2.5.1.71
   DMAPP + Leachianone G <=> PPi + H+ + Sophoraflavanone G  (cytosol)
   Genes: 1051650_._4_._peg_._959
Subsystem: sophoraflavanone G biosynthesis

1. Phosphoenolpyruvate:glycerone phosphotransferase, EC 2.7.1.121
   Phosphoenolpyruvate + Glycerone <=> Pyruvate + Glycerone-phosphate  (cytosol)
   Genes: 1051650_._4_._peg_._410 or 1051650_._4_._peg_._410 or 1051650_._4_._peg_._411 or 1051650_._4_._peg_._412
Subsystem: glycerol degradation V

1. rxn11040, EC 1.1.1.343, 1.1.1.44
   NAD + 6-Phospho-D-gluconate <=> NADH + CO2 + D-Ribulose5-phosphate  (cytosol)
   Genes: 1051650_._4_._peg_._1545 or 1051650_._4_._peg_._215 or 1051650_._4_._peg_._2679
Subsystem: heterolactic fermentation

1. F(1)-ATPase, EC 3.6.3.14, 7.1.2.2
   ADP [cytosol] + Phosphate [cytosol] + 4 H+ [extracellular] <=> H2O [cytosol] + ATP [cytosol] + 3 H+ [cytosol]
   Genes: 1051650_._4_._peg_._1115 and 1051650_._4_._peg_._1116 and 1051650_._4_._peg_._1117 and 1051650_._4_._peg_._1118 and 1051650_._4_._peg_._1119
Subsystem: ATP biosynthesis

1. alanine racemase, EC 5.1.1.1
   L-Alanine <=> D-Alanine  (cytosol)
   Genes: 1051650_._4_._peg_._2456 or 1051650_._4_._peg_._200
2. D-AlanineD-Alanine ligase (ADP-forming), EC 6.3.2.4
   ATP + 2 D-Alanine => ADP + Phosphate + H+ + Ala-Ala  (cytosol)
Subsystem: D-Alanine metabolism

1. CTP:3-deoxy-D-manno-octulosonate cytidylyltransferase, EC 2.7.7.38
   CTP + KDO => PPi + H+ + CMP-KDO  (cytosol)
   Genes: 1051650_._4_._peg_._1533
Subsystem: Lipopolysaccharide biosynthesis

1. D-lactate dehydrogenase, EC 1.1.-.-, 1.1.2.4, 1.1.5.-
   D-Lactate + Ubiquinone-8 => Pyruvate + Ubiquinol-8  (cytosol)
   Genes: 1051650_._4_._peg_._109 or 1051650_._4_._peg_._2085
Subsystem: superpathway of methylglyoxal degradation

1. 2'-hydroxybiphenyl-2-sulfinate sulfohydrolase, EC 3.13.1.3
   H2O + 2'-Hydroxybiphenyl-2-sulfinate <=> Sulfite + 2-Biphenylol  (cytosol)
   Genes: 1051650_._4_._peg_._2585 or 1051650_._4_._peg_._806
Subsystem: dibenzothiophene desulfurization

1. 3-Ketolactose galactohydrolase, EC 3.2.1.23
   H2O + 3-Ketolactose <=> beta-D-Glucose + 3-Keto-beta-D-galactose  (cytosol)
   Genes: 1051650_._4_._peg_._266
Subsystem: lactose degradation II

1. violaxanthin-neoxanthin isomerase (epoxide-opening), EC 5.3.99.9
   Violaxanthin <=> Neoxanthin  (cytosol)
   Genes: 1051650_._4_._peg_._2028 or 1051650_._4_._peg_._2267
2. violaxanthin-neoxanthin isomerase (epoxide-opening), EC 5.3.99.9
   9'-cis-Neoxanthin <=> 9-cis-Violaxanthin  (cytosol)
   Genes: 1051650_._4_._peg_._2028 or 1051650_._4_._peg_._2267
Subsystem: Carotenoid biosynthesis

1. (Z)-phenylacetaldehyde-oxime hydro-lyase, EC 4.99.1.7
   (Z)-Phenylacetaldehyde oxime <=> H2O + Benzyl cyanide  (cytosol)
   Genes: 1051650_._4_._peg_._2456
Subsystem: Cyanoamino acid metabolism

1. geranylgeranyl-diphosphate:isopentenyl-diphosphate transtransferase, EC 2.5.1.81
   Isopentenyldiphosphate + Geranylgeranyl diphosphate => PPi + H+ + pendp  (cytosol)
   Genes: (1051650_._4_._peg_._2094 or 1051650_._4_._peg_._2226) or 1051650_._4_._peg_._2225
Subsystem: ophiobolin F biosynthesis

1. Trichloroethanol:NAD+ oxidoreductase, EC 1.1.1.1
   NADH + H+ + Chloral hydrate <=> H2O + NAD + Trichloroethanol  (cytosol)
   Genes: 1051650_._4_._peg_._2143 or 1051650_._4_._peg_._649
Subsystem: Metabolism of xenobiotics by cytochrome P450

1. CMP-N-acetylneuraminate:alpha-N-acetylneuraminyl-2,3-beta-D-galactoside alpha-2,8-N-acetylneuraminyltransferase, EC 2.4.99.8
   CMP-N-acetylneuraminate + GM3 <=> CMP + H+ + GD3  (cytosol)
   Genes: 1051650_._4_._peg_._979
2. D-Galactosyl-N-acetyl-D-galactosaminyl-(N-acetylneuraminyl)-D- galactosyl-D-glucosylceramide galactohydrolase, EC 3.2.1.23
   H2O + GM1 <=> Galactose + GM2  (cytosol)
   Genes: 1051650_._4_._peg_._266
Subsystem: Glycosphingolipid biosynthesis - ganglio series

1. 4-Carboxymuconolactone carboxy-lyase, EC 4.1.1.44
   H+ + 4-Carboxymuconolactone => CO2 + 3-oxoadipate-enol-lactone  (cytosol)
   Genes: 1051650_._4_._peg_._1167 or 1051650_._4_._peg_._1168
2. 4-hydroxybenzoate,NADPH:oxygen oxidoreductase (1-hydroxylating, decarboxylating), EC 1.14.13.64
   H2O + NADP + CO2 + Quinol => NADPH + O2 + 2 H+ + 4-Hydroxybenzoate  (cytosol)
Subsystem: Benzoate degradation

1. acyl-coenzyme A ligase, EC 6.2.1.3
   ATP + CoA + ocdca => PPi + AMP + H+ + strcoa  (cytosol)
   Genes: 1051650_._4_._peg_._2367
2. acyl-coenzyme A ligase, EC 6.2.1.3
   ATP + CoA + Myristic acid => PPi + AMP + H+ + Myristoyl-CoA  (cytosol)
   Genes: 1051650_._4_._peg_._2367
Subsystem: long-chain fatty acid activation

1. rxn02604, EC 3.2.1.119
   Mandelonitrile + Vicianose <=> H2O + (R)-Vicianin  (cytosol)
   Genes: 1051650_._4_._peg_._2613
Subsystem: vicianin bioactivation

1. rxn04658, EC 1.2.1.-
   NADPH + H+ + N2-Acetyl-L-aminoadipyl-delta-phosphate => NADP + Phosphate + N2-Acetyl-L-aminoadipate semialdehyde  (cytosol)
   Genes: 1051650_._4_._peg_._64
Subsystem: L-lysine biosynthesis V

1. 2-Oxoglutarate dehydrogenase complex, EC 1.2.1.M9, 1.2.4.2, 1.8.1.4
   NAD + CoA + 2-Oxoglutarate <=> NADH + CO2 + Succinyl-CoA  (cytosol)
   Genes: 1051650_._4_._peg_._423
Subsystem: superpathway of cytosolic glycolysis (plants), pyruvate dehydrogenase and TCA cycle

1. 5-fluorouridine monophosphate:diphosphate phospho-alpha-D-ribosyl-transferase, EC 2.4.2.10
   PRPP + 5-FU <=> PPi + 5-Fluorouridine monophosphate  (cytosol)
   Genes: 1051650_._4_._peg_._1617
2. 5'-deoxy-5-fluorocytidine aminohydrolase, EC 3.5.4.5
   H2O + H+ + 5'-Deoxy-5-fluorocytidine <=> NH3 + Doxifluridine  (cytosol)
   Genes: 1051650_._4_._peg_._976
Subsystem: Drug metabolism - other enzymes

1. methyloxaloacetate carboxy-lyase (2-oxobutanoate-forming), EC 4.1.1.3
   CO2 + 2-Oxobutyrate <=> H+ + Methyloxaloacetate  (cytosol)
   Genes: 1051650_._4_._peg_._1446
2. (3S)-citramalyl-CoA hydro-lyase (itaconyl-CoA-forming), EC 4.2.1.56
   L-Citramalyl-CoA <=> H2O + Itaconyl-CoA  (cytosol)
   Genes: 1051650_._4_._peg_._2561
Subsystem: C5-Branched dibasic acid metabolism

1. 4-Hydroxyphenylpyruvate:oxygen oxidoreductase (decarboxylating), EC 1.2.3.13
   O2 + 2 p-hydroxyphenylpyruvate <=> 2 CO2 + 2 4-Hydroxyphenylacetate  (cytosol)
   Genes: 1051650_._4_._peg_._1647 or 1051650_._4_._peg_._2070
2. 3,4-Dihydroxyphenylethyleneglycol:NAD+ oxidoreductase, EC 1.1.1.1
   NAD + 3,4-Dihydroxyphenylethyleneglycol <=> NADH + H+ + 3,4-Dihydroxymandelaldehyde  (cytosol)
   Genes: 1051650_._4_._peg_._2143 or 1051650_._4_._peg_._649
Subsystem: Tyrosine metabolism

1. ATP:Sedoheptulose 7-phosphate 1-phosphotransferase, EC 2.7.1.11
   ATP + Sedoheptulose7-phosphate <=> ADP + H+ + Sedoheptulose 1,7-bisphosphate  (cytosol)
   Genes: 1051650_._4_._peg_._1303 or 1051650_._4_._peg_._1156
Subsystem: sedoheptulose bisphosphate bypass

1. dTDP-4-amino-4,6-dideoxy-D-glucose ammonia-lyase(dTDP-3-oxo-4,6-dideoxy-D-glucose-forming), EC 4.3.1.-
   dTDP-4-amino-4,6-dideoxy-D-glucose <=> NH3 + dTDP-3-oxo-4,6-dideoxy-D-glucose  (cytosol)
   Genes: 1051650_._4_._peg_._331
Subsystem: Polyketide sugar unit biosynthesis

1. D-glucose-6-phosphate:NADP+ 1-oxidoreductase, EC 1.1.1.363, 1.1.1.49
   NADP + D-glucose-6-phosphate <=> NADPH + H+ + 6-phospho-D-glucono-1-5-lactone  (cytosol)
   Genes: 1051650_._4_._peg_._651
Subsystem: pentose phosphate pathway (oxidative branch) I

1. S-adenosyl-L-methionine:S-adenosyl-L-methionine 3-amino-3-carboxypropyltransferase, EC 2.5.1.43
   3 S-Adenosyl-L-methionine <=> 4 H+ + 3 5-Methylthioadenosine + Nicotianamine  (cytosol)
   Genes: 1051650_._4_._peg_._466
Subsystem: 2'-deoxymugineic acid phytosiderophore biosynthesis

1. D-Arabinonate hydro-lyase, EC 4.2.1.5
   D-Arabinonate <=> H2O + 2-Dehydro-3-deoxy-D-xylonate  (cytosol)
   Genes: 1051650_._4_._peg_._407
Subsystem: superpathway of pentose and pentitol degradation

1. UDP-N-acetyl-D-mannosamine:N-acetyl-beta-D-glucosaminyldiphosphoundecaprenol beta-1,4-N-acetylmannosaminyltransferase, EC 2.4.1.187
   UDP-N-acetyl-D-mannosamine + Undecaprenyl diphospho N-acetyl-glucosamine => UDP + N-Acetyl-beta-D-mannosaminyl-1,4-N-acetyl-D- glucosaminyldiphosphoundecaprenol  (cytosol)
Subsystem: poly(ribitol phosphate) wall teichoic acid biosynthesis I (B. subtilis)

1. 1,4-dihydroxy-2-naphthoate octaprenyltransferase, EC 2.5.1.74
   1-4-Dihydroxy-2-naphthoate + Farnesylfarnesylgeraniol => CO2 + PPi + 2-Demethylmenaquinol 8  (cytosol)
2. S-adenosylmethione:2-demthylmenaquinole methyltransferase (menaquinone 8), EC 2.1.1.163
   S-Adenosyl-L-methionine + 2-Demethylmenaquinol 8 => S-Adenosyl-homocysteine + H+ + Menaquinol 8  (cytosol)
Subsystem: superpathway of chorismate metabolism

1. UDP-N-acetyl-D-glucosamine:undecaprenyl-phosphate N-acetyl-D-glucosamine phosphotransferase, EC 2.7.8.33
   UDP-N-acetylglucosamine + Undecaprenylphosphate => UMP + Undecaprenyl diphospho N-acetyl-glucosamine  (cytosol)
Subsystem: enterobacterial common antigen biosynthesis